A KEGG organism pathway
Organism: Escherichia coli K-12 DH10B (Prokaryotes > Bacteria > Enterobacteria > Escherichia)
The steps and any description are KEGG's general ones. This genome's genes are matched to them by orthology.

## Genes
recJ (ECDH10B_3066): ssDNA exonuclease, 5' --> 3'-specific [K07462; EC 3.1.-.-]
ssb (ECDH10B_4248): Single-stranded DNA-binding protein [K03111]
recF (ECDH10B_3886): gap repair protein [K03629]
recO (ECDH10B_2733): gap repair protein [K03584]
recR (ECDH10B_0428): gap repair protein [K06187]
polA (ECDH10B_4052): DNA polymerase I [K02335; EC 2.7.7.7]
ruvA (ECDH10B_2002): component of RuvABC resolvasome, regulatory subunit [K03550]
ruvB (ECDH10B_2001): ATP-dependent DNA helicase, component of RuvABC resolvasome [K03551; EC 5.6.2.4]
ruvC (ECDH10B_2004): component of RuvABC resolvasome, endonuclease [K01159; EC 3.1.21.10]
recG (ECDH10B_3834): ATP-dependent DNA helicase [K03655; EC 5.6.2.4]
recB (ECDH10B_2990): exonuclease V (RecBCD complex), beta subunit [K03582; EC 3.1.11.5]
recC (ECDH10B_2992): exonuclease V (RecBCD complex), gamma chain [K03583; EC 3.1.11.5]
recD (ECDH10B_2989): exonuclease V (RecBCD complex), alpha chain [K03581; EC 3.1.11.5]
dnaE (ECDH10B_0164): DNA polymerase III alpha subunit [K02337; EC 2.7.7.7]
dnaN (ECDH10B_3887): DNA polymerase III, beta subunit [K02338; EC 2.7.7.7]
dnaX (ECDH10B_0426): DNA polymerase III/DNA elongation factor III, tau and gamma subunits [K02343; EC 2.7.7.7]
holA (ECDH10B_0601): DNA polymerase III, delta subunit [K02340; EC 2.7.7.7]
holA (ECDH10B_0709): DNA polymerase III, delta subunit [K02340; EC 2.7.7.7]
holB (ECDH10B_1171): DNA polymerase III, delta prime subunit [K02341; EC 2.7.7.7]
dnaQ (ECDH10B_0196): DNA polymerase III epsilon subunit [K02342; EC 2.7.7.7]
holE (ECDH10B_1983): DNA polymerase III, theta subunit [K02345; EC 2.7.7.7]
holC (ECDH10B_4452): DNA polymerase III, chi subunit [K02339; EC 2.7.7.7]
holD (ECDH10B_4529): DNA polymerase III, psi subunit [K02344; EC 2.7.7.7]
priA (ECDH10B_4124): Primosome factor n' (replication factor Y) [K04066; EC 5.6.2.4]
priC (ECDH10B_0423): primosomal replication protein N'' [K04067]
dnaT (ECDH10B_4518): DNA biosynthesis protein (primosomal protein I) [K02317]

The pathway described above: Homologous recombination - Escherichia coli K-12 DH10B
KEGG pathway ecd03440
Class: Genetic Information Processing > Replication and repair
